Pentose and glucuronate interconversions in Mannheimia haemolytica USDA-ARS-USMARC-183
Subsystem of Path2Models BMID000000142755, a genome-scale metabolic model of Mannheimia haemolytica USDA-ARS-USMARC-183. It holds 13 reactions and 11 genes.
The model assigns no subsystems; reactions are grouped by the KEGG pathway of their KEGG reaction, so a group may be only a fragment of its pathway. Arrows are two-way because the pipeline did not curate directions.

1. D-Ribulose-5-phosphate 3-epimerase (MNXR4653_i), EC 5.1.3.1
   D-xylulose 5-phosphate(2-) <-> D-ribulose 5-phosphate(2-)  (intracellular)
   Genes: D650_3980

2. ATP:3-dehydro-L-gulonate 6-phosphotransferase (MNXR165_i), EC 2.7.1.53
   H(+) + 3-dehydro-L-gulonate 6-phosphate + ADP <-> ATP + 3-dehydro-L-gulonate  (intracellular)
   Genes: D650_470

3. 3-Dehydro-L-gulonate:NAD+ 2-oxidoreductase (MNXR1722_i), EC 1.1.1.130
   H(+) + NADH(2-) + 2,3-diketogulonate <-> 3-dehydro-L-gulonate + NAD(+)  (intracellular)
   Genes: D650_370

4. 3-Dehydro-L-gulonate:NADP+ 2-oxidoreductase (MNXR5409_i), EC 1.1.1.130
   H(+) + NADPH + 2,3-diketogulonate <-> NADP(+) + 3-dehydro-L-gulonate  (intracellular)
   Genes: D650_370

5. L-Arabinose aldose-ketose-isomerase (MNXR765_i), EC 5.3.1.4
   L-arabinopyranose <-> L-Ribulose  (intracellular)
   Genes: D650_360

6. L-ribulose-5-phosphate 4-epimerase (MNXR4588_i), EC 5.1.3.4
   D-xylulose 5-phosphate(2-) <-> L-ribulose 5-phosphate(2-)  (intracellular)
   Genes: D650_1860

7. L-ribulose-5-phosphate 3-epimerase (MNXR5347_i), EC 5.-.-.-, 5.1.3.1, 5.1.3.22
   L-xylulose 5-phosphate(2-) <-> L-ribulose 5-phosphate(2-)  (intracellular)
   Genes: D650_1850

8. ATP:D-xylulose 5-phosphotransferase (MNXR35620_i), EC 2.7.1.17
   H(+) + D-xylulose 5-phosphate(2-) + ADP <-> ATP + D-Xylulose  (intracellular)
   Genes: D650_26750

9. D-xylose aldose-ketose-isomerase (MNXR32596_i), EC 5.3.1.5
   D-xylose <-> D-Xylulose  (intracellular)
   Genes: D650_26760

10. UTP:alpha-D-glucose-1-phosphate uridylyltransferase (MNXR37123_i), EC 2.7.7.9
   H(+) + diphosphate(3-) + UDP-D-glucose(2-) <-> H(+) + UTP (3-) + alpha-D-glucose 1-phosphate(2-)  (intracellular)
   Genes: D650_12510

11. D-mannonate hydro-lyase (MNXR3617_i), EC 4.2.1.8
   H2O + 2-dehydro-3-deoxy-D-gluconate <-> D-mannonate  (intracellular)
   Genes: D650_1140

12. 3-dehydro-L-gulonate-6-phosphate carboxy-lyase (MNXR3177_i), EC 4.1.1.85
   H(+) + 3-dehydro-L-gulonate 6-phosphate <-> L-xylulose 5-phosphate(2-) + CO(2)  (intracellular)
   Genes: D650_1770

13. ATP:L-xylulose 5-phosphotransferase (MNXR35658_i), EC 2.7.1.53
   H(+) + L-xylulose 5-phosphate(2-) + ADP <-> ATP + L-Xylulose  (intracellular)
   Genes: D650_470

Genes: D650_3980, D650_470, D650_360, D650_1860, D650_1850, D650_26750, D650_26760, D650_12510, D650_1140, D650_370, D650_1770